Metabolic pathways - Oleispira antarctica (part 1 of 8)
KEGG pathway oai01100
Organism: Oleispira antarctica (Prokaryotes > Bacteria > other Gammaproteobacteria > Oleispira)
Projected from a reference pathway through KEGG orthologs, so not all of it need apply to this organism.
Class: Pathway map

Fatty acid biosynthesis, elongation (module M00083, complete in this genome):
(1) Acetyl-[acyl-carrier protein] + Malonyl-[acyl-carrier protein] <=> Acetoacetyl-[acp]. Acetyl-[acyl-carrier protein] + Malonyl-[acyl-carrier protein] <=> Acetoacetyl-[acp] + CO2 + Acyl-carrier protein (R04355, EC 2.3.1.179, 2.3.1.41). Catalysed by 3-oxoacyl-[acyl-carrier-protein] synthase I: fabB (OLEAN_C16640), OLEAN_C26130; 3-oxoacyl-[acyl-carrier-protein] synthase II: fabF (OLEAN_C20000).
(2) Acetoacetyl-[acp] <=> (3R)-3-Hydroxybutanoyl-[acyl-carrier protein]. (3R)-3-Hydroxybutanoyl-[acyl-carrier protein] + NADP+ <=> Acetoacetyl-[acp] + NADPH + H+ (R04533, EC 1.1.1.100). Catalysed by 3-oxoacyl-[acyl-carrier protein] reductase: fabG (OLEAN_C20020), OLEAN_C27260, OLEAN_C29640.
(3) (3R)-3-Hydroxybutanoyl-[acyl-carrier protein] <=> But-2-enoyl-[acyl-carrier protein]. (3R)-3-Hydroxybutanoyl-[acyl-carrier protein] <=> But-2-enoyl-[acyl-carrier protein] + H2O (R04428, EC 4.2.1.59). Catalysed by 3-hydroxyacyl-[acyl-carrier protein] dehydratase / trans-2-decenoyl-[acyl-carrier protein] isomerase: fabA (OLEAN_C36000); 3-hydroxyacyl-[acyl-carrier-protein] dehydratase: fabZ (OLEAN_C10270).
(4) But-2-enoyl-[acyl-carrier protein] <=> Butyryl-[acp]. Butyryl-[acp] + NAD+ <=> But-2-enoyl-[acyl-carrier protein] + NADH + H+ (R04429, EC 1.3.1.9). Catalysed by enoyl-[acyl-carrier protein] reductase I: OLEAN_C15520, fabI (OLEAN_C20470); enoyl-[acyl-carrier protein] reductase II: OLEAN_C31790. Alternatively: Butyryl-[acp] + NADP+ <=> But-2-enoyl-[acyl-carrier protein] + NADPH + H+ (R04430, EC 1.3.1.10). Catalysed by enoyl-[acyl-carrier protein] reductase I: OLEAN_C15520, fabI.
(5) Butyryl-[acp] + Malonyl-[acyl-carrier protein] <=> 3-Oxohexanoyl-[acp]. Butyryl-[acp] + Malonyl-[acyl-carrier protein] <=> 3-Oxohexanoyl-[acp] + CO2 + Acyl-carrier protein (R04952, EC 2.3.1.179, 2.3.1.41). Catalysed by 3-oxoacyl-[acyl-carrier-protein] synthase I: fabB, OLEAN_C26130; 3-oxoacyl-[acyl-carrier-protein] synthase II: fabF.
(6) 3-Oxohexanoyl-[acp] <=> (3R)-3-Hydroxyhexanoyl-[acyl-carrier protein]. (3R)-3-Hydroxyhexanoyl-[acyl-carrier protein] + NADP+ <=> 3-Oxohexanoyl-[acp] + NADPH + H+ (R04953, EC 1.1.1.100). Catalysed by 3-oxoacyl-[acyl-carrier protein] reductase: fabG, OLEAN_C27260, OLEAN_C29640.
(7) (3R)-3-Hydroxyhexanoyl-[acyl-carrier protein] <=> trans-Hex-2-enoyl-[acp]. (3R)-3-Hydroxyhexanoyl-[acyl-carrier protein] <=> trans-Hex-2-enoyl-[acp] + H2O (R04954, EC 4.2.1.59). Catalysed by 3-hydroxyacyl-[acyl-carrier protein] dehydratase / trans-2-decenoyl-[acyl-carrier protein] isomerase: fabA; 3-hydroxyacyl-[acyl-carrier-protein] dehydratase: fabZ.
(8) trans-Hex-2-enoyl-[acp] <=> Hexanoyl-[acp]. Hexanoyl-[acp] + NAD+ <=> trans-Hex-2-enoyl-[acp] + NADH + H+ (R04955, EC 1.3.1.9). Catalysed by enoyl-[acyl-carrier protein] reductase I: OLEAN_C15520, fabI; enoyl-[acyl-carrier protein] reductase II: OLEAN_C31790. Alternatively: Hexanoyl-[acp] + NADP+ <=> trans-Hex-2-enoyl-[acp] + NADPH + H+ (R04956, EC 1.3.1.10). Catalysed by enoyl-[acyl-carrier protein] reductase I: OLEAN_C15520, fabI.
(9) Hexanoyl-[acp] + Malonyl-[acyl-carrier protein] <=> 3-Oxooctanoyl-[acp]. Hexanoyl-[acp] + Malonyl-[acyl-carrier protein] <=> 3-Oxooctanoyl-[acp] + CO2 + Acyl-carrier protein (R04957, EC 2.3.1.179, 2.3.1.41). Catalysed by 3-oxoacyl-[acyl-carrier-protein] synthase I: fabB, OLEAN_C26130; 3-oxoacyl-[acyl-carrier-protein] synthase II: fabF.
(10) 3-Oxooctanoyl-[acp] <=> (3R)-3-Hydroxyoctanoyl-[acyl-carrier protein]. (3R)-3-Hydroxyoctanoyl-[acyl-carrier protein] + NADP+ <=> 3-Oxooctanoyl-[acp] + NADPH + H+ (R04536, EC 1.1.1.100). Catalysed by 3-oxoacyl-[acyl-carrier protein] reductase: fabG, OLEAN_C27260, OLEAN_C29640.
(11) (3R)-3-Hydroxyoctanoyl-[acyl-carrier protein] <=> trans-Oct-2-enoyl-[acp]. (3R)-3-Hydroxyoctanoyl-[acyl-carrier protein] <=> trans-Oct-2-enoyl-[acp] + H2O (R04537, EC 4.2.1.59). Catalysed by 3-hydroxyacyl-[acyl-carrier protein] dehydratase / trans-2-decenoyl-[acyl-carrier protein] isomerase: fabA; 3-hydroxyacyl-[acyl-carrier-protein] dehydratase: fabZ.
(12) trans-Oct-2-enoyl-[acp] <=> Octanoyl-[acp]. Octanoyl-[acp] + NAD+ <=> trans-Oct-2-enoyl-[acp] + NADH + H+ (R04958, EC 1.3.1.9). Catalysed by enoyl-[acyl-carrier protein] reductase I: OLEAN_C15520, fabI; enoyl-[acyl-carrier protein] reductase II: OLEAN_C31790. Alternatively: Octanoyl-[acp] + NADP+ <=> trans-Oct-2-enoyl-[acp] + NADPH + H+ (R04959, EC 1.3.1.10). Catalysed by enoyl-[acyl-carrier protein] reductase I: OLEAN_C15520, fabI.
(13) Octanoyl-[acp] + Malonyl-[acyl-carrier protein] <=> 3-Oxodecanoyl-[acp]. Octanoyl-[acp] + Malonyl-[acyl-carrier protein] <=> 3-Oxodecanoyl-[acp] + CO2 + Acyl-carrier protein (R04960, EC 2.3.1.179, 2.3.1.41). Catalysed by 3-oxoacyl-[acyl-carrier-protein] synthase I: fabB, OLEAN_C26130; 3-oxoacyl-[acyl-carrier-protein] synthase II: fabF.
(14) 3-Oxodecanoyl-[acp] <=> (3R)-3-Hydroxydecanoyl-[acyl-carrier protein]. (3R)-3-Hydroxydecanoyl-[acyl-carrier protein] + NADP+ <=> 3-Oxodecanoyl-[acp] + NADPH (R04534, EC 1.1.1.100). Catalysed by 3-oxoacyl-[acyl-carrier protein] reductase: fabG, OLEAN_C27260, OLEAN_C29640.
(15) (3R)-3-Hydroxydecanoyl-[acyl-carrier protein] <=> trans-Dec-2-enoyl-[acp]. (3R)-3-Hydroxydecanoyl-[acyl-carrier protein] <=> trans-Dec-2-enoyl-[acp] + H2O (R04535, EC 4.2.1.59). Catalysed by 3-hydroxyacyl-[acyl-carrier protein] dehydratase / trans-2-decenoyl-[acyl-carrier protein] isomerase: fabA; 3-hydroxyacyl-[acyl-carrier-protein] dehydratase: fabZ.
(16) trans-Dec-2-enoyl-[acp] <=> Decanoyl-[acp]. Decanoyl-[acp] + NAD+ <=> trans-Dec-2-enoyl-[acp] + NADH + H+ (R04961, EC 1.3.1.9). Catalysed by enoyl-[acyl-carrier protein] reductase I: OLEAN_C15520, fabI; enoyl-[acyl-carrier protein] reductase II: OLEAN_C31790. Alternatively: Decanoyl-[acp] + NADP+ <=> trans-Dec-2-enoyl-[acp] + NADPH + H+ (R04962, EC 1.3.1.10). Catalysed by enoyl-[acyl-carrier protein] reductase I: OLEAN_C15520, fabI.
(17) Decanoyl-[acp] + Malonyl-[acyl-carrier protein] <=> 3-Oxododecanoyl-[acp]. Decanoyl-[acp] + Malonyl-[acyl-carrier protein] <=> 3-Oxododecanoyl-[acp] + CO2 + Acyl-carrier protein (R04963, EC 2.3.1.179, 2.3.1.41). Catalysed by 3-oxoacyl-[acyl-carrier-protein] synthase I: fabB, OLEAN_C26130; 3-oxoacyl-[acyl-carrier-protein] synthase II: fabF.
(18) 3-Oxododecanoyl-[acp] <=> (3R)-3-Hydroxydodecanoyl-[acyl-carrier protein]. (3R)-3-Hydroxydodecanoyl-[acyl-carrier protein] + NADP+ <=> 3-Oxododecanoyl-[acp] + NADPH + H+ (R04964, EC 1.1.1.100). Catalysed by 3-oxoacyl-[acyl-carrier protein] reductase: fabG, OLEAN_C27260, OLEAN_C29640.
(19) (3R)-3-Hydroxydodecanoyl-[acyl-carrier protein] <=> trans-Dodec-2-enoyl-[acp]. (3R)-3-Hydroxydodecanoyl-[acyl-carrier protein] <=> trans-Dodec-2-enoyl-[acp] + H2O (R04965, EC 4.2.1.59). Catalysed by 3-hydroxyacyl-[acyl-carrier protein] dehydratase / trans-2-decenoyl-[acyl-carrier protein] isomerase: fabA; 3-hydroxyacyl-[acyl-carrier-protein] dehydratase: fabZ.
(20) trans-Dodec-2-enoyl-[acp] <=> Dodecanoyl-[acyl-carrier protein]. Dodecanoyl-[acyl-carrier protein] + NAD+ <=> trans-Dodec-2-enoyl-[acp] + NADH + H+ (R04724, EC 1.3.1.9). Catalysed by enoyl-[acyl-carrier protein] reductase I: OLEAN_C15520, fabI; enoyl-[acyl-carrier protein] reductase II: OLEAN_C31790. Alternatively: Dodecanoyl-[acyl-carrier protein] + NADP+ <=> trans-Dodec-2-enoyl-[acp] + NADPH + H+ (R04725, EC 1.3.1.10). Catalysed by enoyl-[acyl-carrier protein] reductase I: OLEAN_C15520, fabI.
(21) Dodecanoyl-[acyl-carrier protein] + Malonyl-[acyl-carrier protein] <=> 3-Oxotetradecanoyl-[acp]. Dodecanoyl-[acyl-carrier protein] + Malonyl-[acyl-carrier protein] <=> 3-Oxotetradecanoyl-[acp] + CO2 + Acyl-carrier protein (R04726, EC 2.3.1.179, 2.3.1.41). Catalysed by 3-oxoacyl-[acyl-carrier-protein] synthase I: fabB, OLEAN_C26130; 3-oxoacyl-[acyl-carrier-protein] synthase II: fabF.
(22) 3-Oxotetradecanoyl-[acp] <=> (3R)-3-Hydroxytetradecanoyl-[acyl-carrier protein]. (3R)-3-Hydroxytetradecanoyl-[acyl-carrier protein] + NADP+ <=> 3-Oxotetradecanoyl-[acp] + NADPH + H+ (R04566, EC 1.1.1.100). Catalysed by 3-oxoacyl-[acyl-carrier protein] reductase: fabG, OLEAN_C27260, OLEAN_C29640.
(23) (3R)-3-Hydroxytetradecanoyl-[acyl-carrier protein] <=> trans-Tetradec-2-enoyl-[acp]. (3R)-3-Hydroxytetradecanoyl-[acyl-carrier protein] <=> trans-Tetradec-2-enoyl-[acp] + H2O (R04568, EC 4.2.1.59). Catalysed by 3-hydroxyacyl-[acyl-carrier protein] dehydratase / trans-2-decenoyl-[acyl-carrier protein] isomerase: fabA; 3-hydroxyacyl-[acyl-carrier-protein] dehydratase: fabZ.
(24) trans-Tetradec-2-enoyl-[acp] <=> Tetradecanoyl-[acp]. Tetradecanoyl-[acp] + NAD+ <=> trans-Tetradec-2-enoyl-[acp] + NADH + H+ (R04966, EC 1.3.1.9). Catalysed by enoyl-[acyl-carrier protein] reductase I: OLEAN_C15520, fabI; enoyl-[acyl-carrier protein] reductase II: OLEAN_C31790. Alternatively: Tetradecanoyl-[acp] + NADP+ <=> trans-Tetradec-2-enoyl-[acp] + NADPH + H+ (R04967, EC 1.3.1.10). Catalysed by enoyl-[acyl-carrier protein] reductase I: OLEAN_C15520, fabI.
(25) Tetradecanoyl-[acp] + Malonyl-[acyl-carrier protein] <=> 3-Oxohexadecanoyl-[acp]. Tetradecanoyl-[acp] + Malonyl-[acyl-carrier protein] <=> 3-Oxohexadecanoyl-[acp] + CO2 + Acyl-carrier protein (R04968, EC 2.3.1.179, 2.3.1.41). Catalysed by 3-oxoacyl-[acyl-carrier-protein] synthase I: fabB, OLEAN_C26130; 3-oxoacyl-[acyl-carrier-protein] synthase II: fabF.
(26) 3-Oxohexadecanoyl-[acp] <=> (3R)-3-Hydroxypalmitoyl-[acyl-carrier protein]. (3R)-3-Hydroxypalmitoyl-[acyl-carrier protein] + NADP+ <=> 3-Oxohexadecanoyl-[acp] + NADPH + H+ (R04543, EC 1.1.1.100). Catalysed by 3-oxoacyl-[acyl-carrier protein] reductase: fabG, OLEAN_C27260, OLEAN_C29640.
(27) (3R)-3-Hydroxypalmitoyl-[acyl-carrier protein] <=> trans-Hexadec-2-enoyl-[acp]. (3R)-3-Hydroxypalmitoyl-[acyl-carrier protein] <=> trans-Hexadec-2-enoyl-[acp] + H2O (R04544, EC 4.2.1.59). Catalysed by 3-hydroxyacyl-[acyl-carrier protein] dehydratase / trans-2-decenoyl-[acyl-carrier protein] isomerase: fabA; 3-hydroxyacyl-[acyl-carrier-protein] dehydratase: fabZ.
(28) trans-Hexadec-2-enoyl-[acp] <=> Hexadecanoyl-[acp]. Hexadecanoyl-[acp] + NAD+ <=> trans-Hexadec-2-enoyl-[acp] + NADH + H+ (R04969, EC 1.3.1.9). Catalysed by enoyl-[acyl-carrier protein] reductase I: OLEAN_C15520, fabI; enoyl-[acyl-carrier protein] reductase II: OLEAN_C31790. Alternatively: Hexadecanoyl-[acp] + NADP+ <=> trans-Hexadec-2-enoyl-[acp] + NADPH + H+ (R04970, EC 1.3.1.10). Catalysed by enoyl-[acyl-carrier protein] reductase I: OLEAN_C15520, fabI.

beta-Oxidation (module M00087, complete in this genome):
(1) Palmitoyl-CoA <=> trans-Hexadec-2-enoyl-CoA. Palmitoyl-CoA + FAD <=> trans-Hexadec-2-enoyl-CoA + FADH2 (R01279, EC 1.3.8.7, 1.3.8.8, 1.3.99.-). Catalysed by acyl-CoA dehydrogenase: OLEAN_C16560, OLEAN_C30170; long-chain-acyl-CoA dehydrogenase: fadE (OLEAN_C32550); acyl-CoA dehydrogenase: fadE (OLEAN_C09220).
(2) trans-Hexadec-2-enoyl-CoA <=> (S)-3-Hydroxyhexadecanoyl-CoA. (S)-3-Hydroxyhexadecanoyl-CoA <=> trans-Hexadec-2-enoyl-CoA + H2O (R04738, EC 4.2.1.17). Catalysed by 3-hydroxyacyl-CoA dehydrogenase / enoyl-CoA hydratase / 3-hydroxybutyryl-CoA epimerase: OLEAN_C32540; 3-hydroxyacyl-CoA dehydrogenase / enoyl-CoA hydratase / 3-hydroxybutyryl-CoA epimerase / enoyl-CoA isomerase: OLEAN_C14270.
(3) (S)-3-Hydroxyhexadecanoyl-CoA <=> 3-Oxopalmitoyl-CoA. (S)-3-Hydroxyhexadecanoyl-CoA + NAD+ <=> 3-Oxopalmitoyl-CoA + NADH + H+ (R04737, EC 1.1.1.35). Catalysed by 3-hydroxyacyl-CoA dehydrogenase / enoyl-CoA hydratase / 3-hydroxybutyryl-CoA epimerase: OLEAN_C32540; 3-hydroxyacyl-CoA dehydrogenase / enoyl-CoA hydratase / 3-hydroxybutyryl-CoA epimerase / enoyl-CoA isomerase: OLEAN_C14270.
(4) 3-Oxopalmitoyl-CoA <=> Tetradecanoyl-CoA + Acetyl-CoA. Tetradecanoyl-CoA + Acetyl-CoA <=> CoA + 3-Oxopalmitoyl-CoA (R03991, EC 2.3.1.16). Catalysed by acetyl-CoA acyltransferase: fadA (OLEAN_C14280).
(5) Tetradecanoyl-CoA <=> trans-Tetradec-2-enoyl-CoA. Tetradecanoyl-CoA + FAD <=> trans-Tetradec-2-enoyl-CoA + FADH2 (R03990, EC 1.3.8.7, 1.3.8.8, 1.3.99.-). Catalysed by acyl-CoA dehydrogenase: OLEAN_C16560, OLEAN_C30170; long-chain-acyl-CoA dehydrogenase: fadE; acyl-CoA dehydrogenase: fadE.
(6) trans-Tetradec-2-enoyl-CoA <=> (S)-3-Hydroxytetradecanoyl-CoA. (S)-3-Hydroxytetradecanoyl-CoA <=> trans-Tetradec-2-enoyl-CoA + H2O (R04740, EC 4.2.1.17). Catalysed by 3-hydroxyacyl-CoA dehydrogenase / enoyl-CoA hydratase / 3-hydroxybutyryl-CoA epimerase: OLEAN_C32540; 3-hydroxyacyl-CoA dehydrogenase / enoyl-CoA hydratase / 3-hydroxybutyryl-CoA epimerase / enoyl-CoA isomerase: OLEAN_C14270.
(7) (S)-3-Hydroxytetradecanoyl-CoA <=> 3-Oxotetradecanoyl-CoA. (S)-3-Hydroxytetradecanoyl-CoA + NAD+ <=> 3-Oxotetradecanoyl-CoA + NADH (R04739, EC 1.1.1.35). Catalysed by 3-hydroxyacyl-CoA dehydrogenase / enoyl-CoA hydratase / 3-hydroxybutyryl-CoA epimerase: OLEAN_C32540; 3-hydroxyacyl-CoA dehydrogenase / enoyl-CoA hydratase / 3-hydroxybutyryl-CoA epimerase / enoyl-CoA isomerase: OLEAN_C14270.
(8) 3-Oxotetradecanoyl-CoA <=> Lauroyl-CoA + Acetyl-CoA. Lauroyl-CoA + Acetyl-CoA <=> CoA + 3-Oxotetradecanoyl-CoA (R03858, EC 2.3.1.16). Catalysed by acetyl-CoA acyltransferase: fadA.
(9) Lauroyl-CoA <=> 2-trans-Dodecenoyl-CoA. Lauroyl-CoA + FAD <=> 2-trans-Dodecenoyl-CoA + FADH2 (R03857, EC 1.3.8.7, 1.3.8.8, 1.3.99.-). Catalysed by acyl-CoA dehydrogenase: OLEAN_C16560, OLEAN_C30170; long-chain-acyl-CoA dehydrogenase: fadE; acyl-CoA dehydrogenase: fadE.
(10) 2-trans-Dodecenoyl-CoA <=> (S)-3-Hydroxydodecanoyl-CoA. (S)-3-Hydroxydodecanoyl-CoA <=> 2-trans-Dodecenoyl-CoA + H2O (R04170, EC 4.2.1.17). Catalysed by 3-hydroxyacyl-CoA dehydrogenase / enoyl-CoA hydratase / 3-hydroxybutyryl-CoA epimerase: OLEAN_C32540; 3-hydroxyacyl-CoA dehydrogenase / enoyl-CoA hydratase / 3-hydroxybutyryl-CoA epimerase / enoyl-CoA isomerase: OLEAN_C14270.
(11) (S)-3-Hydroxydodecanoyl-CoA <=> 3-Oxododecanoyl-CoA. (S)-3-Hydroxydodecanoyl-CoA + NAD+ <=> 3-Oxododecanoyl-CoA + NADH + H+ (R04741, EC 1.1.1.35). Catalysed by 3-hydroxyacyl-CoA dehydrogenase / enoyl-CoA hydratase / 3-hydroxybutyryl-CoA epimerase: OLEAN_C32540; 3-hydroxyacyl-CoA dehydrogenase / enoyl-CoA hydratase / 3-hydroxybutyryl-CoA epimerase / enoyl-CoA isomerase: OLEAN_C14270.
(12) 3-Oxododecanoyl-CoA <=> Decanoyl-CoA + Acetyl-CoA. Decanoyl-CoA + Acetyl-CoA <=> CoA + 3-Oxododecanoyl-CoA (R04742, EC 2.3.1.16). Catalysed by acetyl-CoA acyltransferase: fadA.
(13) Decanoyl-CoA <=> trans-Dec-2-enoyl-CoA. Decanoyl-CoA + FAD <=> trans-Dec-2-enoyl-CoA + FADH2 (R04754, EC 1.3.8.7, 1.3.8.8, 1.3.99.-). Catalysed by acyl-CoA dehydrogenase: OLEAN_C16560, OLEAN_C30170; long-chain-acyl-CoA dehydrogenase: fadE; acyl-CoA dehydrogenase: fadE.
(14) trans-Dec-2-enoyl-CoA <=> (S)-Hydroxydecanoyl-CoA. (S)-Hydroxydecanoyl-CoA <=> trans-Dec-2-enoyl-CoA + H2O (R04744, EC 4.2.1.17). Catalysed by 3-hydroxyacyl-CoA dehydrogenase / enoyl-CoA hydratase / 3-hydroxybutyryl-CoA epimerase: OLEAN_C32540; 3-hydroxyacyl-CoA dehydrogenase / enoyl-CoA hydratase / 3-hydroxybutyryl-CoA epimerase / enoyl-CoA isomerase: OLEAN_C14270.
(15) (S)-Hydroxydecanoyl-CoA <=> 3-Oxodecanoyl-CoA. Reaction R04743. No gene is listed for this step.
(16) 3-Oxodecanoyl-CoA <=> Octanoyl-CoA + Acetyl-CoA. Octanoyl-CoA + Acetyl-CoA <=> CoA + 3-Oxodecanoyl-CoA (R03778, EC 2.3.1.16). Catalysed by acetyl-CoA acyltransferase: fadA.
(17) Octanoyl-CoA <=> trans-Oct-2-enoyl-CoA. Octanoyl-CoA + FAD <=> trans-Oct-2-enoyl-CoA + FADH2 (R03777, EC 1.3.8.7, 1.3.8.8, 1.3.99.-). Catalysed by acyl-CoA dehydrogenase: OLEAN_C16560, OLEAN_C30170; long-chain-acyl-CoA dehydrogenase: fadE; acyl-CoA dehydrogenase: fadE.
(18) trans-Oct-2-enoyl-CoA <=> (S)-3-Hydroxyoctanoyl-CoA. (S)-3-Hydroxyoctanoyl-CoA <=> trans-Oct-2-enoyl-CoA + H2O (R04746, EC 4.2.1.17). Catalysed by 3-hydroxyacyl-CoA dehydrogenase / enoyl-CoA hydratase / 3-hydroxybutyryl-CoA epimerase: OLEAN_C32540; 3-hydroxyacyl-CoA dehydrogenase / enoyl-CoA hydratase / 3-hydroxybutyryl-CoA epimerase / enoyl-CoA isomerase: OLEAN_C14270.
(19) (S)-3-Hydroxyoctanoyl-CoA <=> 3-Oxooctanoyl-CoA. (S)-3-Hydroxyoctanoyl-CoA + NAD+ <=> 3-Oxooctanoyl-CoA + NADH + H+ (R04745, EC 1.1.1.35). Catalysed by 3-hydroxyacyl-CoA dehydrogenase / enoyl-CoA hydratase / 3-hydroxybutyryl-CoA epimerase: OLEAN_C32540; 3-hydroxyacyl-CoA dehydrogenase / enoyl-CoA hydratase / 3-hydroxybutyryl-CoA epimerase / enoyl-CoA isomerase: OLEAN_C14270.
(20) 3-Oxooctanoyl-CoA <=> Hexanoyl-CoA + Acetyl-CoA. Hexanoyl-CoA + Acetyl-CoA <=> CoA + 3-Oxooctanoyl-CoA (R04747, EC 2.3.1.16). Catalysed by acetyl-CoA acyltransferase: fadA.
(21) Hexanoyl-CoA <=> trans-Hex-2-enoyl-CoA. Hexanoyl-CoA + FAD <=> trans-Hex-2-enoyl-CoA + FADH2 (R04751, EC 1.3.8.7, 1.3.8.8, 1.3.99.-). Catalysed by acyl-CoA dehydrogenase: OLEAN_C16560, OLEAN_C30170; long-chain-acyl-CoA dehydrogenase: fadE; acyl-CoA dehydrogenase: fadE.
(22) trans-Hex-2-enoyl-CoA <=> (S)-Hydroxyhexanoyl-CoA. (S)-Hydroxyhexanoyl-CoA <=> trans-Hex-2-enoyl-CoA + H2O (R04749, EC 4.2.1.17). Catalysed by 3-hydroxyacyl-CoA dehydrogenase / enoyl-CoA hydratase / 3-hydroxybutyryl-CoA epimerase: OLEAN_C32540; 3-hydroxyacyl-CoA dehydrogenase / enoyl-CoA hydratase / 3-hydroxybutyryl-CoA epimerase / enoyl-CoA isomerase: OLEAN_C14270.
(23) (S)-Hydroxyhexanoyl-CoA <=> 3-Oxohexanoyl-CoA. (S)-Hydroxyhexanoyl-CoA + NAD+ <=> 3-Oxohexanoyl-CoA + NADH + H+ (R04748, EC 1.1.1.35). Catalysed by 3-hydroxyacyl-CoA dehydrogenase / enoyl-CoA hydratase / 3-hydroxybutyryl-CoA epimerase: OLEAN_C32540; 3-hydroxyacyl-CoA dehydrogenase / enoyl-CoA hydratase / 3-hydroxybutyryl-CoA epimerase / enoyl-CoA isomerase: OLEAN_C14270.
(24) 3-Oxohexanoyl-CoA <=> Butanoyl-CoA + Acetyl-CoA. Acetyl-CoA + Butanoyl-CoA <=> CoA + 3-Oxohexanoyl-CoA (R01177, EC 2.3.1.16, 2.3.1.9). Catalysed by acetyl-CoA C-acetyltransferase: OLEAN_C27250, OLEAN_C32530, atoB (OLEAN_C35320), fadAx (OLEAN_C35640); acetyl-CoA acyltransferase: fadA.
(25) Butanoyl-CoA <=> Crotonoyl-CoA. Butanoyl-CoA + FAD <=> FADH2 + Crotonoyl-CoA (R01175, EC 1.3.8.7, 1.3.99.-). Catalysed by acyl-CoA dehydrogenase: OLEAN_C16560, OLEAN_C30170; acyl-CoA dehydrogenase: fadE.
(26) Crotonoyl-CoA <=> (S)-3-Hydroxybutanoyl-CoA. (S)-3-Hydroxybutanoyl-CoA <=> Crotonoyl-CoA + H2O (R03026, EC 4.2.1.17). Catalysed by 3-hydroxyacyl-CoA dehydrogenase / enoyl-CoA hydratase / 3-hydroxybutyryl-CoA epimerase: OLEAN_C32540; 3-hydroxyacyl-CoA dehydrogenase / enoyl-CoA hydratase / 3-hydroxybutyryl-CoA epimerase / enoyl-CoA isomerase: OLEAN_C14270.
(27) (S)-3-Hydroxybutanoyl-CoA <=> Acetoacetyl-CoA. (S)-3-Hydroxybutanoyl-CoA + NAD+ <=> Acetoacetyl-CoA + NADH + H+ (R01975, EC 1.1.1.35). Catalysed by 3-hydroxyacyl-CoA dehydrogenase / enoyl-CoA hydratase / 3-hydroxybutyryl-CoA epimerase: OLEAN_C32540; 3-hydroxyacyl-CoA dehydrogenase / enoyl-CoA hydratase / 3-hydroxybutyryl-CoA epimerase / enoyl-CoA isomerase: OLEAN_C14270.
(28) Acetoacetyl-CoA <=> Acetyl-CoA. 2 Acetyl-CoA <=> CoA + Acetoacetyl-CoA (R00238, EC 2.3.1.16, 2.3.1.9). Catalysed by acetyl-CoA C-acetyltransferase: OLEAN_C27250, OLEAN_C32530, atoB, fadAx; acetyl-CoA acyltransferase: fadA.

Tetrahydrofolate biosynthesis, GTP => THF (module M00126, complete in this genome):
(1) GTP <=> Formamidopyrimidine nucleoside triphosphate. GTP + H2O <=> Formamidopyrimidine nucleoside triphosphate (R00428, EC 3.5.4.16). Catalysed by GTP cyclohydrolase IA: folE (OLEAN_C22510).
(2) Formamidopyrimidine nucleoside triphosphate <=> 2,5-Diaminopyrimidine nucleoside triphosphate. Formamidopyrimidine nucleoside triphosphate + H2O <=> 2,5-Diaminopyrimidine nucleoside triphosphate + Formate (R05046, EC 3.5.4.16). Catalysed by GTP cyclohydrolase IA: folE.
(3) 2,5-Diaminopyrimidine nucleoside triphosphate <=> 2,5-Diamino-6-(5'-triphosphoryl-3',4'-trihydroxy-2'-oxopentyl)-amino-4-oxopyrimidine (R05048, EC 3.5.4.16). Catalysed by GTP cyclohydrolase IA: folE.
(4) 2,5-Diamino-6-(5'-triphosphoryl-3',4'-trihydroxy-2'-oxopentyl)-amino-4-oxopyrimidine <=> 7,8-Dihydroneopterin 3'-triphosphate. 7,8-Dihydroneopterin 3'-triphosphate + H2O <=> 2,5-Diamino-6-(5'-triphosphoryl-3',4'-trihydroxy-2'-oxopentyl)-amino-4-oxopyrimidine (R04639, EC 3.5.4.16). Catalysed by GTP cyclohydrolase IA: folE.
(5) 7,8-Dihydroneopterin 3'-triphosphate <=> Dihydroneopterin phosphate. Reaction R04638. No gene is listed for this step.
(6) Dihydroneopterin phosphate <=> 7,8-Dihydroneopterin. Reaction R04621. No gene is listed for this step.
Alternative to steps 5-6: 7,8-Dihydroneopterin 3'-triphosphate <=> 7,8-Dihydroneopterin. 7,8-Dihydroneopterin 3'-triphosphate + 3 H2O <=> 7,8-Dihydroneopterin + 3 Orthophosphate (R04620, EC 3.1.3.1). Catalysed by alkaline phosphatase: OLEAN_C08250, OLEAN_C10000, OLEAN_C10010; alkaline phosphatase D: OLEAN_C23570, phoD (OLEAN_C25480).
(7) 7,8-Dihydroneopterin <=> 6-(Hydroxymethyl)-7,8-dihydropterin. 7,8-Dihydroneopterin <=> Glycolaldehyde + 6-(Hydroxymethyl)-7,8-dihydropterin (R03504, EC 4.1.2.25). Catalysed by 7,8-dihydroneopterin aldolase/epimerase/oxygenase: folB (OLEAN_C08950).
(8) 6-(Hydroxymethyl)-7,8-dihydropterin <=> 6-Hydroxymethyl-7,8-dihydropterin diphosphate. ATP + 6-(Hydroxymethyl)-7,8-dihydropterin <=> AMP + 6-Hydroxymethyl-7,8-dihydropterin diphosphate (R03503, EC 2.7.6.3). Catalysed by 2-amino-4-hydroxy-6-hydroxymethyldihydropteridine diphosphokinase: OLEAN_C08960, OLEAN_C27340, folK (OLEAN_C35260).
(9) From the product of step 7: 6-(Hydroxymethyl)-7,8-dihydropterin <=> Dihydropteroate. 6-(Hydroxymethyl)-7,8-dihydropterin + 4-Aminobenzoate <=> Dihydropteroate + H2O (R03066, EC 2.5.1.15). Catalysed by dihydropteroate synthase: folP (OLEAN_C32870).
(10) From the product of step 8: 6-Hydroxymethyl-7,8-dihydropterin diphosphate <=> Dihydropteroate. 6-Hydroxymethyl-7,8-dihydropterin diphosphate + 4-Aminobenzoate <=> Diphosphate + Dihydropteroate (R03067, EC 2.5.1.15). Catalysed by dihydropteroate synthase: folP.
(11) Dihydropteroate <=> Dihydrofolate. ATP + Dihydropteroate + L-Glutamate <=> ADP + Orthophosphate + Dihydrofolate (R02237, EC 6.3.2.12, 6.3.2.17). Catalysed by dihydrofolate synthase / folylpolyglutamate synthase: folC (OLEAN_C18480).
(12) Dihydrofolate <=> Tetrahydrofolate. Tetrahydrofolate + NAD+ <=> Dihydrofolate + NADH + H+ (R00936, EC 1.5.1.3). Catalysed by dihydrofolate reductase: folA (OLEAN_C01430); dihydromonapterin reductase / dihydrofolate reductase: OLEAN_C27350. Alternatively: Tetrahydrofolate + NADP+ <=> Dihydrofolate + NADPH + H+ (R00939, EC 1.5.1.3). Catalysed by dihydrofolate reductase: folA; dihydromonapterin reductase / dihydrofolate reductase: OLEAN_C27350.

De novo purine biosynthesis, PRPP + glutamine => IMP (module M00048, complete in this genome):
(1) 5-Phospho-alpha-D-ribose 1-diphosphate + L-Glutamine <=> 5-Phosphoribosylamine. 5-Phosphoribosylamine + Diphosphate + L-Glutamate <=> L-Glutamine + 5-Phospho-alpha-D-ribose 1-diphosphate + H2O (R01072, EC 2.4.2.14). Catalysed by amidophosphoribosyltransferase: purF (OLEAN_C18510).
(2) 5-Phosphoribosylamine <=> 5'-Phosphoribosylglycinamide. ATP + 5-Phosphoribosylamine + Glycine <=> ADP + Orthophosphate + 5'-Phosphoribosylglycinamide (R04144, EC 6.3.4.13). Catalysed by phosphoribosylamine---glycine ligase: purD (OLEAN_C06060).
(3) 5'-Phosphoribosylglycinamide <=> 5'-Phosphoribosyl-N-formylglycinamide. 10-Formyltetrahydrofolate + 5'-Phosphoribosylglycinamide <=> Tetrahydrofolate + 5'-Phosphoribosyl-N-formylglycinamide (R04325, EC 2.1.2.2). Catalysed by phosphoribosylglycinamide formyltransferase 1: purN (OLEAN_C27550). Alternatively: Formate + ATP + 5'-Phosphoribosylglycinamide <=> ADP + Orthophosphate + 5'-Phosphoribosyl-N-formylglycinamide (R06974, EC 6.3.1.21). Catalysed by phosphoribosylglycinamide formyltransferase 2: purT (OLEAN_C28460).
(4) 5'-Phosphoribosyl-N-formylglycinamide <=> 2-(Formamido)-N1-(5'-phosphoribosyl)acetamidine. ATP + 5'-Phosphoribosyl-N-formylglycinamide + L-Glutamine + H2O <=> ADP + Orthophosphate + 2-(Formamido)-N1-(5'-phosphoribosyl)acetamidine + L-Glutamate (R04463, EC 6.3.5.3). Catalysed by phosphoribosylformylglycinamidine synthase: purL (OLEAN_C23820).
(5) 2-(Formamido)-N1-(5'-phosphoribosyl)acetamidine <=> Aminoimidazole ribotide. ATP + 2-(Formamido)-N1-(5'-phosphoribosyl)acetamidine <=> ADP + Orthophosphate + Aminoimidazole ribotide (R04208, EC 6.3.3.1). Catalysed by phosphoribosylformylglycinamidine cyclo-ligase: purM (OLEAN_C27540).
(6) Aminoimidazole ribotide <=> 5-Carboxyamino-1-(5-phospho-D-ribosyl)imidazole. ATP + Aminoimidazole ribotide + HCO3- <=> ADP + Orthophosphate + 5-Carboxyamino-1-(5-phospho-D-ribosyl)imidazole (R07404, EC 6.3.4.18). Catalysed by 5-(carboxyamino)imidazole ribonucleotide synthase: purK (OLEAN_C16530).
(7) 5-Carboxyamino-1-(5-phospho-D-ribosyl)imidazole <=> 1-(5-Phospho-D-ribosyl)-5-amino-4-imidazolecarboxylate (R07405, EC 5.4.99.18). Catalysed by 5-(carboxyamino)imidazole ribonucleotide mutase: purE (OLEAN_C16540).
(8) 1-(5-Phospho-D-ribosyl)-5-amino-4-imidazolecarboxylate <=> 1-(5'-Phosphoribosyl)-5-amino-4-(N-succinocarboxamide)-imidazole. ATP + 1-(5-Phospho-D-ribosyl)-5-amino-4-imidazolecarboxylate + L-Aspartate <=> ADP + Orthophosphate + 1-(5'-Phosphoribosyl)-5-amino-4-(N-succinocarboxamide)-imidazole (R04591, EC 6.3.2.6). Catalysed by phosphoribosylaminoimidazole-succinocarboxamide synthase: purC (OLEAN_C26890).
(9) 1-(5'-Phosphoribosyl)-5-amino-4-(N-succinocarboxamide)-imidazole <=> 1-(5'-Phosphoribosyl)-5-amino-4-imidazolecarboxamide. 1-(5'-Phosphoribosyl)-5-amino-4-(N-succinocarboxamide)-imidazole <=> Fumarate + 1-(5'-Phosphoribosyl)-5-amino-4-imidazolecarboxamide (R04559, EC 4.3.2.2). Catalysed by adenylosuccinate lyase: purB (OLEAN_C18580).
(10) 1-(5'-Phosphoribosyl)-5-amino-4-imidazolecarboxamide <=> 1-(5'-Phosphoribosyl)-5-formamido-4-imidazolecarboxamide. 10-Formyltetrahydrofolate + 1-(5'-Phosphoribosyl)-5-amino-4-imidazolecarboxamide <=> Tetrahydrofolate + 1-(5'-Phosphoribosyl)-5-formamido-4-imidazolecarboxamide (R04560, EC 2.1.2.3). Catalysed by phosphoribosylaminoimidazolecarboxamide formyltransferase / IMP cyclohydrolase: purH (OLEAN_C06070).
(11) 1-(5'-Phosphoribosyl)-5-formamido-4-imidazolecarboxamide <=> IMP. IMP + H2O <=> 1-(5'-Phosphoribosyl)-5-formamido-4-imidazolecarboxamide (R01127, EC 3.5.4.10). Catalysed by phosphoribosylaminoimidazolecarboxamide formyltransferase / IMP cyclohydrolase: purH.

Citrate cycle (TCA cycle, Krebs cycle) (module M00009, complete in this genome):
(1) Acetyl-CoA + Oxaloacetate <=> Citrate. Citrate + CoA <=> Acetyl-CoA + H2O + Oxaloacetate (R00351, EC 2.3.3.1). Catalysed by citrate synthase: gltA (OLEAN_C16790).
(2) Citrate <=> Isocitrate. Citrate <=> cis-Aconitate + H2O (R01325, EC 4.2.1.3). Catalysed by aconitate hydratase: acnA (OLEAN_C09890); aconitate hydratase 2 / 2-methylisocitrate dehydratase: acnB (OLEAN_C22770). Then: Isocitrate <=> cis-Aconitate + H2O (R01900, EC 4.2.1.3). Catalysed by aconitate hydratase: acnA; aconitate hydratase 2 / 2-methylisocitrate dehydratase: acnB. Alternatively: Citrate <=> Isocitrate (R01324, EC 4.2.1.3). Catalysed by aconitate hydratase: acnA; aconitate hydratase 2 / 2-methylisocitrate dehydratase: acnB.
(3) Isocitrate <=> 2-Oxoglutarate. Isocitrate + NADP+ <=> Oxalosuccinate + NADPH + H+ (R01899, EC 1.1.1.42). Catalysed by isocitrate dehydrogenase: icd (OLEAN_C18630). Then: Oxalosuccinate <=> 2-Oxoglutarate + CO2 (R00268, EC 1.1.1.42). Catalysed by isocitrate dehydrogenase: icd. Alternatively: Isocitrate + NADP+ <=> 2-Oxoglutarate + CO2 + NADPH + H+ (R00267, EC 1.1.1.42). Catalysed by isocitrate dehydrogenase: icd.
